Acinetobacter (asaldivar93/cobra): genome-scale metabolic model of an organism or community that the file does not name
File Acer.xml in the GitHub repository asaldivar93/cobra.

The model has 1496 reactions, 1335 metabolites and 3095 genes. Metabolites by compartment: cytosol 1189, extracellular 97, periplasm 45, intramembrane 4.
The model file names no subsystems; reactions are grouped by the subsystem or pathway that their identifiers have in BiGG, VMH, KEGG or MetaCyc, so a group may be only a fragment of its pathway.

Subsystems (reactions, genes):
- Reactions with no subsystem: 1262, 2825
- Transport: 124, 275
- Exchange and demand reactions: 110, 0

Biomass reaction _BIOMASS_Acer: 0.73224 Amino_Acids + 0.73224 FAME + 0.73224 Phospholipids + 0.73224 Intracellular_Metabolites + 0.73224 Cofactors + 0.73224 Peptidoglycan + 0.73224 RNA + 0.73224 DNA + 0.73224 Ectoine + 0.73224 Carbohydrates + 0.0063 ATP + 0.0063 H2O + 0.001 Nicotinamide adenine dinucleotide phosphate - reduced + 0.002 Nicotinamide adenine dinucleotide - reduced => biomass + 0.0063 ADP + 0.0063 Phosphate + 0.00772769 PROTON cy + 0.001 Nicotinamide adenine dinucleotide phosphate + 0.002 Nicotinamide adenine dinucleotide